2702.487 (emmamglass/bacterialvaginosis_interactions): Reactions with no subsystem
Organism: Gardnerella vaginalis
88 reactions and 39 genes.
The model names genes by KEGG entries, such as chu:CHU_2535. These are probably homologs, not this organism's own genes.

reaction | equation | compartment | EC | gene rule | PMID
rxn16221_c: CTP:tRNA cytidylyltransferase | tRNA with a 3' cytidine + CTP ⇌ tRNA with a 3' CC + PPi + H+ | cytosol | 2.7.7.72 | chu:CHU_2535 | -
rxn16223_c: ATP:tRNA adenylyltransferase | tRNA with a 3' CC + ATP ⇌ tRNA with a 3' CCA end + PPi + H+ | cytosol | 2.7.7.72 | chu:CHU_2535 | -
rxn15882_c: ATP:N-acetyl-D-glucosamine 1-phosphotransferase | N-Acetyl-beta-D-glucosamine + ATP ⇌ 2-acetamido-2-deoxy-1-O-phosphonato-alpha-D-glucopyranose + ADP + H+ | cytosol | 2.7.1.162 | mro:MROS_1678 | -
rxn03372_c: ATP:adenylylsulfate 3'-phosphotransferase | Adenylylselenate + ATP ⇌ 3'-Phosphoadenylylselenate + ADP + H+ | cytosol | 2.7.1.25 | abq:ABAZ39_06030 or pcay:FRD00_13355 or azt:TSH58p_03810 or rpe:RPE_1761 or pmob:HG718_01310 | -
rxn02875_c: N-Acetylmuramoyl-Ala amidohydrolase | N-Acetylmuramoyl-Ala + H2O ⇌ N-Acetyl-D-muramoate + L-Alanine | cytosol | 3.5.1.28 | cth:Cthe_0605 or lagl:BEN83_03485 or aur:HMPREF9243_1865 | -
protein_rxn: Protein biosynthesis | 0.05 L-Histidine + 0.5 L-Alanine + 0.25 L-Arginine + 0.5 L-Asparagine + 0.5 L-Aspartate + 0.05 L-Cysteine + 0.25 L-Glutamine + 0.5 L-Glutamate + 0.5 Glycine + 0.5 L-Isoleucine + 0.5 L-Leucine + 0.5 L-Lysine + 0.25 L-Methionine + 0.5 L-Phenylalanine + 0.25 L-Proline + 0.5 L-Serine + 0.5 L-Threonine + 0.05 L-Tryptophan + 0.25 L-Tyrosine + 0.5 L-Valine + H2O + 20 ATP → Protein biosynthesis + 20 ADP + 20 Phosphate | cytosol | - | - | -
biomass_GmPos: Biomass Reaction | 0.4 Protein biosynthesis + 0.15 RNA transcription + 0.05 DNA replication + 0.05 Lipid + 0.2 Cell Wall polymer + 0.2 Cofactor Pool + 20 H2O + 20 ATP → Biomass + 20 ADP + 20 Phosphate | cytosol | - | - | -
rxn30239_c: aminopeptidase (ala-his) | L-ala-L-his + H2O ⇌ L-Alanine + L-Histidine | cytosol | - | - | -
rxn30247_c: aminopeptidase (met-ala) | L-met-L-ala + H2O ⇌ L-Alanine + L-Methionine | cytosol | - | - | -
rxn30240_c: aminopeptidase (ala-leu) | L-ala-L-leu + H2O ⇌ L-Alanine + L-Leucine | cytosol | - | - | -
rxn30241_c: aminopeptidase (ala-gln) | L-ala-L-gln + H2O ⇌ L-Alanine + L-Glutamine | cytosol | - | - | -
rxn03264_c: Atp:L-Selenomethione S-Adenosyltransferase | Selenomethionine + H2O + ATP ⇌ Se-Adenosylselenomethionine + Phosphate + PPi + H+ | cytosol | 2.5.1.6 | gva:HMPREF0424_0913 or geq:CG018_04705 | -
rxn26310_c: Pled | 2 GTP ⇌ cdiGMP + 2 PPi + 2 H+ | cytosol | 2.7.7.65 | pcay:FRD00_28285 or mbu:Mbur_1899 or bmx:BMS_2753 or cpaf:C6V80_04745 or gba:J421_2715 | -
rxn31228_c: Alpha-Amylase, Amy3, Putative / 1,4-Alpha-D-Glucan Glucanohydrolase, Putative | Starch ⇌ Dextrin | cytosol | 3.2.1.1 | gva:HMPREF0424_0609 or gva:HMPREF0424_1294 | -
rxn34708_c: biotin carboxylase | ATP + H2CO3 + Holo-[carboxylase] ⇌ Carboxybiotin-carboxyl-carrier protein + ADP + Phosphate + H+ | cytosol | 6.3.4.14 | gva:HMPREF0424_1199 | -
rxn33241_c: O3-Acetyl-L-serine acetate-lyase (adding hydrogen sulfide) | H2S2O3 + O-Acetyl-L-serine + trdrd ⇌ Acetate + Sulfite + H+ + L-Cysteine + trdox | cytosol | 2.5.1.47, 2.5.1.49 | gva:HMPREF0424_0549 or gva:HMPREF0424_0640 or pfla:Pflav_073950 | -
rxn00265_c: Citrate Oxaloacetate-Lyase (Forming Acetate From The Pro-S Carboxymethyl Group Of Citrate) | Citrate ⇌ Acetate + Oxaloacetate | cytosol | 4.1.3.6 | - | -
rxn31408_c: Hydrogen Sulfide Nadp Oxidoreductase | 3 H2O + NADP + H2S ⇌ NADPH + 5 H+ + Sulfite | cytosol | - | - | -
rxn21936_c: Os03g0599800 protein | UDP-L-arabinofuranose ⇌ UDP-L-arabinose | cytosol | 5.4.99.30 | gva:HMPREF0424_1179 or lacy:A4V08_23345 | -
rxn06522_c: Monocarboxylic acid amide amidohydrolase | Monocarboxylic acid amide + H2O ⇌ Carboxylic acid + NH3 | cytosol | 3.5.1.4 | lagg:B0E33_10030 or vei:Veis_0353 | -
rxn35355_c: Glucose 6-Phosphate Dehydrogenase (G6P-A) | NADP + 6-O-phosphonato-alpha-D-glucopyranose ⇌ NADPH + H+ + 6-phospho-D-glucono-1-5-lactone | cytosol | 1.1.1.49 | gva:HMPREF0424_0185 | -
rxn06485_c: tRNA-guanine:queuine tRNA-ribosyltransferase | Base Q + tRNA guanine ⇌ tRNA queuine + Guanine | cytosol | 2.4.2.29 | gva:HMPREF0424_1343 | -
rxn32425_c: Cyanoglycoside glucohydrolase | Cyanoglycoside + H2O ⇌ Cyanohydrin + D-Glucose | cytosol | 3.2.1.21 | noa:BKM31_32915 or now:GBF35_11770 | -
rxn29965_c: B-Galactosidase | D-Glucose + Galactose → LACT + H2O | cytosol | 3.2.1.108, 3.2.1.23 | bbf:BBB_0459 | -
rxn33497_c: Fructokinase | ATP + D-Fructose ⇌ ADP + H+ + D-fructose-6-phosphate | cytosol | 2.7.1.1, 2.7.1.4 | gva:HMPREF0424_0462 | -
rxn31476_c: R05617_c | 14 Farnesylfarnesylgeraniol + 37 1-4-Dihydroxy-2-naphthoate ⇌ 47 2dmmq7 + 27 CO2 + 14 PPi + 135 H+ | cytosol | - | gva:HMPREF0424_0615 | -
rxn32605_c: dTDPglucose 4-epimerase | dTDPglucose ⇌ dTDP-galactose | cytosol | 5.1.3.2 | gva:HMPREF0424_1119 | -
rxn34626_c: (S)-2-Acetolactate pyruvate-lyase (carboxylating) | 2-Hydroxyethyl-ThPP + Pyruvate ⇌ (2S)-2-hydroxy-2-methyl-3-oxobutanoate + TPP | cytosol | 2.2.1.6 | gva:HMPREF0424_1043 | -
rxn31792_c: (S)-2-Aceto-2-hydroxybutanoate pyruvate-lyase (carboxylating) | 2-Oxobutyrate + 2-Hydroxyethyl-ThPP ⇌ 2-Aceto-2-hydroxybutanoate + TPP | cytosol | 2.2.1.6 | gva:HMPREF0424_1043 | -
rxn33391_c: 2-Acetolactate pyruvate-lyase (carboxylating) | Pyruvate + 2-Hydroxyethyl-ThPP ⇌ TPP + ALCTT | cytosol | 2.2.1.6 | gva:HMPREF0424_1043 | -
rxn30043_c: ornithine carbamoyltransferase | 2,5-Diaminopentanoate + Carbamoylphosphate → Phosphate + H+ + Citrulline | cytosol | 2.1.3.3 | - | -
rxn20662_c: QUINOLINATE-SYNTHE-MULTI-RXN | O2 + L-Aspartate + Glycerone-phosphate → Quinolinate + 2 H2O + Phosphate + H2O2 + H+ | cytosol | - | - | -
rxn31437_c: Nicotinate Nucleotide Pyrophosphate Phosphoribosyltransferase Carboxylating | H+ + 5 PRPP + 3 Quinolinate → 6 PPi + 13 CO + 3 Nicotinate ribonucleotide | cytosol | - | - | -
rxn09460_c: Myristicoyl-CoA desaturase (n-C14:0CoA -> n-C14:1CoA) | Myristoyl-CoA + NADPH + O2 + 2 H+ ⇌ Tetradecenoyl-CoA + 2 H2O + NADP | cytosol | - | - | -
rxn09471_c: Fatty acid oxidation (double bond on odd num. carbon), peroxisomal | 6 H2O + 6 NAD + 5 O2 + 6 CoA + Tetradecenoyl-CoA ⇌ 6 NADH + 7 Acetyl-CoA + 5 H2O2 + 7 H+ | cytosol | - | - | -
cofactor_rxn: Cofactor Pool | 0.005 Mn2+ + 0.005 Na+ + 0.005 Ca2+ + 0.005 Fe2+ + 0.005 K+ + 0.005 BIOT + 0.005 PAN + 0.005 Pyridoxol + 0.005 Folate + 0.005 Nicotinamide + 0.005 ABEE + 0.005 Riboflavin + 0.005 Thiamin + 0.005 Co2+ + 0.005 Mg + 0.005 Cl- + 0.005 Acetyl-CoA + 0.0005 CoA + 0.0005 FAD + 0.005 NAD + 0.005 NADH + 0.005 NADP + 0.005 NADPH + 0.005 ATP + 0.005 ADP + 0.5 Phosphate + 0.005 PPi + 0.005 GTP + 0.005 GDP → Cofactor Pool | cytosol | - | - | -
rxn13847_c: Threonine dehydrogenase | Acetyl-CoA + Glycine + H2 → CoA + L-Threonine | cytosol | - | - | -
rxn09463_c: fatty acid oxidation (tetradecansoyl-CoA), peroxisomal | Lignoceroyl-CoA + 3 H2O + 3 NAD + 3 O2 + 3 CoA ⇌ 3 NADH + 3 Acetyl-CoA + 3 H2O2 + 3 H+ + strcoa | cytosol | - | - | -
rxn10213_c: stearoyl-1-acylglycerol-3-phosphate O-acyltransferase | H+ + strcoa + 1-octadecanoyl-sn-glycerol 3-phosphate ⇌ 1,2-dioctadecanoyl-sn-glycerol 3-phosphate + CoA | cytosol | 2.3.1.51 | - | -
rxn08224_c: cardiolipin hydrolase (periplasm, n-C18:0) | cardiolipin tetraoctadecanoyl + H2O ⇌ 1,2-dioctadecanoyl-sn-glycerol 3-phosphate + Phosphatidylglycerol dioctadecanoyl | cytosol | - | - | -
rxn08231_c: cardiolipin synthase (periplasmic, n-C18:0) | 2 Phosphatidylglycerol dioctadecanoyl ⇌ cardiolipin tetraoctadecanoyl + Glycerol | cytosol | - | - | -
lipid_rxn: Lipid composition | 0.005 Phosphatidylglycerophosphate dihexadecanoyl + 0.005 Diglucosyl-1,2 dimyristoylglycerol + 0.005 Monoglucosyl-1,2 dimyristoylglycerol + 0.005 Phosphatidylglycerophosphate ditetradecanoyl + 0.005 Phosphatidylglycerol dioctadecanoyl + 0.005 Diglucosyl-1,2 dipalmitoylglycerol + 0.005 Monoglucosyl-1,2 dipalmitoylglycerol → Lipid | cytosol | - | - | -
rxn18910_c: Sodium Pump | H2O [extracellular] + 2 K+ [extracellular] + 3 Na+ [extracellular] + ATP [cytosol] ⇌ ADP [cytosol] + Phosphate [cytosol] + H+ [cytosol] + 2 K+ [cytosol] + 3 Na+ [cytosol] | several | 3.6.3.9, 7.2.2.l | - | -
rxn08295_c: diacylglycerol kinase (n-C14:0) | 1,2-Diacyl-sn-glycerol ditetradecanoyl + ATP ⇌ 1,2-ditetradecanoyl-sn-glycerol 3-phosphate + ADP | cytosol | 2.7.1.107 | - | -
rxn08200_c: CDP-Diacylglycerol pyrophostatase (n-C14:0) | CDP-1,2-ditetradecanoylglycerol + H2O ⇌ CMP + H+ + 1,2-ditetradecanoyl-sn-glycerol 3-phosphate | cytosol | 3.6.1.26 | - | -
rxn10212_c: myristoyl-1-acylglycerol-3-phosphate O-acyltransferase | H+ + Myristoyl-CoA + 1-tetradecanoyl-sn-glycerol 3-phosphate ⇌ CoA + 1,2-ditetradecanoyl-sn-glycerol 3-phosphate | cytosol | 2.3.1.51 | - | -
rxn41610_c | Celloheptaose + Phosphate ⇌ Glucose-1-phosphate + Maltohexaose | cytosol | - | - | -
rxn08942_c: Maltodextrin phosphorylase (maltohexaose) | Maltohexaose + Phosphate ⇌ Maltopentaose + Glucose-1-phosphate | cytosol | - | - | -
rxn08941_c: Maltodextrin phosphorylase (maltopentaose) | Phosphate + Maltopentaose ⇌ Maltotetraose + Glucose-1-phosphate | cytosol | - | - | -
rxn39069_c: Decaprenyl diphosphate synthase | 7 Isopentenyldiphosphate + Farnesyldiphosphate ⇌ 7 PPi + 7 H+ + (E,E,E,E,E,E,E,Z,Z) Decaprenyl diphosphate | cytosol | - | - | -
rxn30323_c: undecaprenyl-diphosphate synthase | (E,E,E,E,E,E,E,Z,Z) Decaprenyl diphosphate + Isopentenyldiphosphate ⇌ PPi + H+ + Bactoprenyl diphosphate | cytosol | - | - | -
rxn09109_c: Phosphatidylglycerol synthase (n-C14:0) | CDP-1,2-ditetradecanoylglycerol + Glycerol-3-phosphate ⇌ Phosphatidylglycerophosphate ditetradecanoyl + CMP | cytosol | 2.7.8.5 | - | -
rxn06418_c: Hydrogen selenide:NADP+ oxidoreductase | 3 H2O + 3 NADPH + Selenide ⇌ 3 NADP + 10 H+ + Selenite | cytosol | 1.8.1.2 | - | -
rxn11987_c: Hydrogen-sulfide:ferredoxin oxidoreductase | 3 H2O + Selenide + 6 Oxidizedferredoxin ⇌ 7 H+ + Selenite + 6 Reducedferredoxin | cytosol | 1.8.7.1 | - | -
rxn10280_c: palmitoyl-UDP-glucosyltransferase (monoglucosyl) | 1,2-Diacyl-sn-glycerol dihexadecanoyl + UDP-glucose ⇌ UDP + Monoglucosyl-1,2 dipalmitoylglycerol | cytosol | - | - | -
rxn10271_c: palmitoyl-UDP-glucosyltransferase (diglucosyl) | Monoglucosyl-1,2 dipalmitoylglycerol + UDP-glucose ⇌ Diglucosyl-1,2 dipalmitoylglycerol + UDP | cytosol | - | - | -
rna_rxn: RNA transcription | 0.5 CTP + 0.5 UTP + 2 ATP + 0.5 GTP + H2O → RNA transcription + 2 ADP + 2 Phosphate + PPi | cytosol | - | - | -
rxn08133_c: aminopeptidase (pro-gly) | L-Prolinylglycine + H2O → Glycine + 2 H+ + L-Proline | cytosol | 3.4.11.2 | - | -
rxn11511_c: rxn11511 | Fructoselysine 6-phosphate + H2O ⇌ L-Lysine + D-glucose-6-phosphate | cytosol | 3.5.-.- | - | -
rxn13893_c: protoporphyrinogen oxidase anaerobic | ProtoporphyrinogenIX ⇌ 6 H+ + Protoporphyrin | cytosol | - | - | -
rxn28460_c: Protoporphyrinogen oxidase | 3 O2 + 6 H+ + ProtoporphyrinogenIX ⇌ 6 H2O + Protoporphyrin | cytosol | 1.3.3.4 | - | -
rxn23024_c: Pyridoxal 5'-Phosphate Synthase (Glutamine Hydrolyzing) | NH3 + ribose-5-phosphate + Glyceraldehyde3-phosphate → Pyridoxal phosphate + 4 H2O + Phosphate + H+ | cytosol | 4.3.3.6 | - | -
rxn01347_c: UTP:Sedoheptulose 7-phosphate 1-phosphotransferase | UTP + Sedoheptulose7-phosphate ⇌ UDP + H+ + Sedoheptulose 1,7-bisphosphate | cytosol | 2.7.1.11 | - | -
rxn30091_c: Ornithine Aminotransferase | 2-Oxoglutarate + 2,5-Diaminopentanoate ⇌ L-Glutamate + L-Glutamate5-semialdehyde | cytosol | - | - | -
peptidoglycan_rxn: Peptidoglycan synthesis | Undecaprenyl-diphospho-N-acetylmuramoyl-(N-acetylglucosamine)-L-alanyl-gamma-D-glutamyl-L-lysyl-D-alanyl-D-alanine + Undecaprenyl-diphospho-N-acetylmuramoyl--N-acetylglucosamine-L-ala-D-glu-meso-2-6-diaminopimeloyl-D-ala-D-ala + 4 ATP + H2O → generic peptidoglycan (mass) + Bactoprenyl diphosphate + 0.5 D-Alanine + 4 ADP + 4 Phosphate | cytosol | - | - | -
rxn09359_c: UDP-N-acetylmuramoyl-L-alanyl-D-gamma-glutamyl-meso-2,6-diaminopimelate-D-alanine L,D-carboxypeptidase | UDP-N-acetylmuramoyl-L-alanyl-D-gamma-glutamyl-meso-2,6-diaminopimelate-D-alanine + H2O ⇌ D-Alanine + UDP-N-acetylmuramoyl-L-alanyl-D-gamma-glutamyl-meso-2-6-diaminopimelate | cytosol | - | - | -
GmPos_cellwall: Gram positive cell wall biosynthesis | 0.05 Teichoic acid + 1.5 generic peptidoglycan (mass) → Cell Wall polymer | cytosol | - | - | -
rxn09360_c: UDP-N-acetylmuramate:L-alanyl-gamma-D-glutamyl-meso-diaminopimelate-D-alanine ligase | ATP + UDP-MurNAc + L-alanine-D-glutamate-meso-2,6-diaminoheptanedioate-D-alanine ⇌ ADP + Phosphate + H+ + UDP-N-acetylmuramoyl-L-alanyl-D-gamma-glutamyl-meso-2,6-diaminopimelate-D-alanine | cytosol | - | - | -
rxn05028_c: (E)-Octaprenyl-Diphosphate:Isopentenyl-Diphosphate Octaprenyltranstransferase | Isopentenyldiphosphate + Farnesylfarnesylgeraniol → Solanesyl diphosphate + PPi + H+ | cytosol | 2.5.1.-, 2.5.1.84, 2.5.1.85 | - | -
rxn38904_c: OPPSYN-RXN | Isopentenyldiphosphate + Solanesyl diphosphate → PPi + H+ + (2E,6E,10E,14E,18E,22E,26E,30E,34E)-3,7,11,15,19,23,27,31,35,39-decamethyltetraconta-2,6,10,14,18,22,26,30,34,38-decaen-1-yl diphosphate | cytosol | 2.5.1.- | - | -
rxn30322_c: undecaprenyl-diphosphate synthase | (2E,6E,10E,14E,18E,22E,26E,30E,34E)-3,7,11,15,19,23,27,31,35,39-decamethyltetraconta-2,6,10,14,18,22,26,30,34,38-decaen-1-yl diphosphate + Isopentenyldiphosphate → PPi + H+ + Bactoprenyl diphosphate | cytosol | - | - | -
rxn34879_c: diacylglycerol kinase (n-C16:0) | ATP + 1,2-Diacyl-sn-glycerol dihexadecanoyl ⇌ ADP + 1,2-dihexadecanoyl-sn-glycerol 3-phosphate | cytosol | 2.7.1.107 | - | -
rxn10211_c: palmitoyl-1-acylglycerol-3-phosphate O-acyltransferase | 1-hexadecanoyl-sn-glycerol 3-phosphate + Palmitoyl-CoA ⇌ 1,2-dihexadecanoyl-sn-glycerol 3-phosphate + CoA | cytosol | 2.3.1.51 | - | -
rxn08202_c: CDP-Diacylglycerol pyrophostatase (n-C16:0) | CDP-1,2-dihexadecanoylglycerol + H2O ⇌ CMP + H+ + 1,2-dihexadecanoyl-sn-glycerol 3-phosphate | cytosol | 3.6.1.26 | - | -
dna_rxn: DNA replication | dATP + 0.5 dCTP + TTP + 0.5 dGTP + 4 ATP + H2O → DNA replication + 4 ADP + 4 Phosphate + PPi | cytosol | - | - | -
rxn41598_c | 40 H2O + 40 ATP + N2 + 12 Reduced-ferredoxins ⇌ 40 ADP + 40 Phosphate + 2 NH3 + 26 H+ + 3 H2 + 12 Oxidized-ferredoxins | cytosol | 1.18.6.2 | - | -
rxn09532_c: acyl carrier protein synthase, mitochondrial | H2O + CoA → Adenosine 3-5-bisphosphate + 2 H+ + Phosphopantetheine | cytosol | - | - | -
rxn32810_c: 3'(2'),5'-BISPHOSPHATE-NUCLEOTIDASE-RXN | Adenosine 3-5-bisphosphate + H2O → Phosphate + AMP | cytosol | 3.1.3.7 | kst:KSMBR1_2007 or dal:Dalk_2742 or gva:HMPREF0424_0442 | -
rxn10203_c: myristoyl-glycerol-3-phosphate O-acyltransferase | Glycerol-3-phosphate + Myristoyl-CoA ⇌ 1-tetradecanoyl-sn-glycerol 3-phosphate + CoA | cytosol | 2.3.1.15 | - | -
rxn09111_c: Phosphatidylglycerol synthase (n-C16:0) | CDP-1,2-dihexadecanoylglycerol + Glycerol-3-phosphate ⇌ CMP + Phosphatidylglycerophosphate dihexadecanoyl | cytosol | 2.7.8.5 | - | -
rxn12854_c: 5',5'''-P-1,P-4-tetraphosphate phosphorylase | ADP + GTP + H+ ⇌ H2O + Phosphate + AppppA | cytosol | - | - | -
rxn12868_c: Biotin synthase | Dethiobiotin + H2O + ATP + 2 NAD + H2S → 2 NADH + PPi + AMP + 3 H+ + BIOT | cytosol | - | - | -
rxn10878_c: Pyruvate Oxidase (2) | H2O + 1.5 O2 + Phosphate + Pyruvate + H+ ⇌ CO2 + 2 H2O2 + Acetylphosphate | cytosol | - | - | -
rxn10202_c: Glycerol-3-Phosphate: Acyl-Coa Acyltransferase (16:0) | H+ + Glycerol-3-phosphate + Palmitoyl-CoA ⇌ CoA + 1-hexadecanoyl-sn-glycerol 3-phosphate | cytosol | 2.3.1.15 | - | -
rxn09446_c: fatty-acid--CoA ligase (n-C24:0), peroxisomal | ATP + CoA + tetracosanoate → Lignoceroyl-CoA + PPi + AMP + H+ | cytosol | - | - | -
rxn10281_c: myristoyl-UDP-glucosyltransferase (monoglucosyl) | UDP-glucose + 1,2-Diacyl-sn-glycerol ditetradecanoyl ⇌ UDP + Monoglucosyl-1,2 dimyristoylglycerol | cytosol | - | - | -
rxn10272_c: myristoyl-UDP-glucosyltransferase (diglucosyl) | UDP-glucose + Monoglucosyl-1,2 dimyristoylglycerol ⇌ UDP + Diglucosyl-1,2 dimyristoylglycerol | cytosol | - | - | -
teichoicacid_rxn: Teichoic acid biosynthesis | N-Acetyl-beta-D-mannosaminyl-1,4-N-acetyl-D- glucosaminyldiphosphoundecaprenol + CDPglycerol → CMP + Teichoic acid | cytosol | - | - | -